Flavonoid, isoflavonoid, and polyphenol metabolism in Staphylococcus epidermidis NIHLM015
Subsystem of AGORA2 Staphylococcus epidermidis NIHLM015, a genome-scale metabolic model of Staphylococcus epidermidis NIHLM015, version 2.01. It holds 16 reactions and 18 genes.

1. S-Adenosyl-L-methionine:zymosterol C-methyltransferase (AMZMT)
   S-Adenosyl-L-methionine + zymosterol ⇌ S-Adenosyl-L-homocysteine + Fecosterol + proton  (cytosol)
   Genes: WP_002502095.1 or HMPREF9978_RS07405

2. S-Adenosyl-L-methionine: Cycloartenol Methyltransferase (CARTNLMT)
   S-Adenosyl-L-methionine + Cycloartenol ⇌ 24-Methylenecycloartanol + S-Adenosyl-L-homocysteine + proton  (cytosol)
   Genes: HMPREF9978_RS07405 or WP_002502095.1

3. S-adenosyl-L-methionine:16-methoxy-2,3-dihydro-3-hydroxytabersonine N-methyltransferase (MDHHTMT)
   16-Methoxy-2,3-dihydro-3-hydroxytabersonine + S-Adenosyl-L-methionine ⇌ S-Adenosyl-L-homocysteine + Deacetoxyvindoline + proton  (cytosol)
   Genes: WP_002475645.1 or HMPREF9978_RS02290

4. Deoxylimonate A-ring-lactonohydrolase (DOLH)
   Deoxylimonate + Water ⇌ Deoxylimononic acid D-ring-lactone + proton  (cytosol)
   Genes: HMPREF9978_RS05920 or WP_000558975.1 or HMPREF9978_RS08030 or HMPREF9978_RS01245 or WP_002457339.1 or WP_002446716.1

5. hydroxycinnamoyl-CoA:anthocyanidin 3,5-diglucoside 5-O-glucoside-6-O-hydroxycinnamoyltransferase (HCCOAHCLT)
   Caffeoyl-CoA + Pelargonidin 3,5-di-beta-D-glucoside ⇌ Coenzyme A + proton + Pelargonidin 3-glucoside 5-caffeoylglucoside  (cytosol)
   Genes: HMPREF9978_RS04180

6. hydroxycinnamoyl-CoA:anthocyanidin 3,5-diglucoside 5-O-glucoside-6-O-hydroxycinnamoyltransferase (HCCOAHCMLT)
   Caffeoyl-CoA + Delphinidin 3,5-diglucoside ⇌ Coenzyme A + Delphinidin 3-glucoside 5-caffoyl-glucoside + proton  (cytosol)
   Genes: HMPREF9978_RS04180

7. hydroxycinnamoyl-CoA:anthocyanidin 3,5-diglucoside 5-O-glucoside-6-O-hydroxycinnamoyltransferase (HCCOAHCT)
   4-coumaroyl-CoA(4-) + Pelargonidin 3,5-di-beta-D-glucoside ⇌ Pelargonidin 3-O-beta-D-glucoside 5-O-(6-coumaroyl-beta-D-glucoside) + Coenzyme A  (cytosol)
   Genes: HMPREF9978_RS04180

8. hydroxycinnamoyl-CoA:anthocyanidin 3,5-diglucoside 5-O-glucoside-6-O-hydroxycinnamoyltransferase (HCLCOAHCT)
   4-coumaroyl-CoA(4-) + Delphinidin 3,5-diglucoside ⇌ Delphinidin 3-O-beta-D-glucoside 5-O-(6-coumaroyl-beta-D-glucoside) + Coenzyme A  (cytosol)
   Genes: HMPREF9978_RS04180

9. hydroxycinnamoyl-CoA:anthocyanidin 3,5-diglucoside 5-O-glucoside-6-O-hydroxycinnamoyltransferase (HCMLCOAHCLT)
   Caffeoyl-CoA + Cyanin ⇌ Cyanidin 3-glucoside 5-caffeoylglucoside + Coenzyme A + proton  (cytosol)
   Genes: HMPREF9978_RS04180

10. hydroxycinnamoyl-CoA:anthocyanidin 3,5-diglucoside 5-O-glucoside-6-O-hydroxycinnamoyltransferase (HCMLCOAHCT)
   4-coumaroyl-CoA(4-) + Cyanin ⇌ Cyanidin 3-O-beta-D-glucoside 5-O-(6-coumaroyl-beta-D-glucoside) + Coenzyme A  (cytosol)
   Genes: HMPREF9978_RS04180

11. 4-Methylumbelliferyl-acetate acylhydrolase (MBFRLAAH)
   4-Methylumbelliferyl acetate + Water ⇌ Acetate + proton + Hymecromone  (cytosol)
   Genes: WP_002491663.1

12. (R)-mandelate:NAD+ 2-oxidoreductase (MNDLTOR)
   Nicotinamide adenine dinucleotide + (R)-Mandelate ⇌ Benzoylformate + proton + Nicotinamide adenine dinucleotide - reduced  (cytosol)
   Genes: HMPREF9978_RS07605 or WP_002491002.1

13. (R)-(+)-Citronellal:NAD+ Oxidoreductase (RCTRNLOR)
   Water + Nicotinamide adenine dinucleotide + (R)-(+)-Citronellal ⇌ Citronellate + 2 proton + Nicotinamide adenine dinucleotide - reduced  (cytosol)
   Genes: WP_002491002.1 or HMPREF9978_RS07605

14. (S)-(-)-Citronellal:NAD+ Oxidoreductase (SCTRNLOR)
   Water + Nicotinamide adenine dinucleotide + (S)-3,7-Dimethyloct-6-enal ⇌ Citronellate + 2 proton + Nicotinamide adenine dinucleotide - reduced  (cytosol)
   Genes: WP_002491002.1 or HMPREF9978_RS07605

15. violaxanthin-neoxanthin isomerase (epoxide-opening) (VXNTHNNI)
   Violaxanthin ⇌ Neoxanthin  (cytosol)
   Genes: HMPREF9978_RS02965 or WP_002502294.1 or WP_002447182.1 or WP_002490737.1

16. violaxanthin-neoxanthin isomerase (epoxide-opening) (VXTHNNXI)
   9-cis-Neoxanthin ⇌ 9-cis-Violaxanthin  (cytosol)
   Genes: WP_002490737.1 or HMPREF9978_RS02965 or WP_002502294.1 or WP_002447182.1

Genes: WP_002502095.1, HMPREF9978_RS07405, HMPREF9978_RS05920, WP_000558975.1, HMPREF9978_RS08030, HMPREF9978_RS01245, WP_002457339.1, WP_002446716.1, HMPREF9978_RS04180, WP_002491663.1, WP_002475645.1, HMPREF9978_RS02290, HMPREF9978_RS07605, WP_002491002.1, HMPREF9978_RS02965, WP_002502294.1, WP_002447182.1, WP_002490737.1